AGORA2 Carnobacterium maltaromaticum LMA28: Ubiquinone and other terpenoid-quinone biosynthesis
Organism: Carnobacterium maltaromaticum LMA28
14 reactions and 6 genes.

reaction | equation | compartment | EC | gene rule | PMID
isochorismate synthase | chorismate ⇌ Isochorismate | cytosol | 5.4.99.6 | BN424_RS14620 or BN424_RS14620 | -
2-succinyl-5-enolpyruvyl-6-hydroxy-3-cyclohexene-1-carboxylic-acid synthase | 2-Oxoglutarate + proton + Isochorismate → 2-Succinyl-5-enolpyruvyl-6-hydroxy-3-cyclohexene-1-carboxylate + Carbon dioxide | cytosol | 2.2.1.9 | BN424_RS14615 | -
2-succinyl-6-hydroxy-2,4-cyclohexadiene-1-carboxylate synthase | 2-Succinyl-5-enolpyruvyl-6-hydroxy-3-cyclohexene-1-carboxylate → 2-Succinyl-6-hydroxy-2,4-cyclohexadiene-1-carboxylate + Pyruvate | cytosol | 4.2.99.20 | BN424_RS14610 | -
O-succinylbenzoate-CoA synthase | 2-Succinyl-6-hydroxy-2,4-cyclohexadiene-1-carboxylate → Water + o-Succinylbenzoate | cytosol | 4.2.1.- | BN424_RS14605 | -
o-succinylbenzoate-CoA ligase | ATP + Coenzyme A + o-Succinylbenzoate → AMP + Diphosphate + O-Succinylbenzoyl-CoA | cytosol | 6.2.1.26 | BN424_RS15145 | -
1,4-dihydroxy-2-naphthoyl-CoA synthase | proton + O-Succinylbenzoyl-CoA → 1,4-Dihydroxy-2-naphthoyl-CoA + Water | cytosol | - | BN424_RS15150 | -
naphthoate synthase | O-Succinylbenzoyl-CoA → Coenzyme A + 1,4-Dihydroxy-2-naphthoate | cytosol | 4.1.3.36 | BN424_RS15150 | -
1,4-dihydroxy-2-naphthoate octaprenyltransferase | 1,4-Dihydroxy-2-naphthoate + proton + all-trans-Octaprenyl diphosphate → 2-Demethylmenaquinol 8 + Carbon dioxide + Diphosphate | cytosol | 2.5.1.74 | - | -
S-adenosylmethione:2-demthylmenaquinole methyltransferase (menaquinone 8) | 2-Demethylmenaquinol 8 + S-Adenosyl-L-methionine → S-Adenosyl-L-homocysteine + proton + Menaquinol 8 | cytosol | 2.1.1.163 | - | -
2-octaprenyl-6-methoxyphenol hydroxylase (anaerobic) | 2-Octaprenyl-6-methoxyphenol + 2 ATP + 3 Water + Nicotinamide adenine dinucleotide → 2-Octaprenyl-6-methoxy-1,4-benzoquinol + 2 ADP + 3 proton + Nicotinamide adenine dinucleotide - reduced + 2 hydrogenphosphate | cytosol | 1.14.13.- | - | -
2-Octaprenyl-6-methoxy-benzoquinol methylase | 2-Octaprenyl-6-methoxy-1,4-benzoquinol + S-Adenosyl-L-methionine → 2-Octaprenyl-3-methyl-6-methoxy- 1,4-benzoquinol + S-Adenosyl-L-homocysteine + proton | cytosol | 2.1.1.201 | - | -
2-Octaprenyl-3-methyl-6-methoxy-1,4-benzoquinol hydroxylase (anaerobic) | 2-Octaprenyl-3-methyl-6-methoxy- 1,4-benzoquinol + 2 ATP + 3 Water + Nicotinamide adenine dinucleotide → 2-Octaprenyl-3-methyl-5-hydroxy-6-methoxy-1,4-benzoquinol + 2 ADP + 3 proton + Nicotinamide adenine dinucleotide - reduced + 2 hydrogenphosphate | cytosol | 1.14.13.- | - | -
3-Dimethylubiquinonol 3-methyltransferase | 2-Octaprenyl-3-methyl-5-hydroxy-6-methoxy-1,4-benzoquinol + S-Adenosyl-L-methionine → S-Adenosyl-L-homocysteine + proton + Ubiquinol-8 | cytosol | 2.1.1.64 | - | -
2-Octaprenylphenol hydroxylase (anaerobic) | 2-Octaprenylphenol + 2 ATP + 3 Water + Nicotinamide adenine dinucleotide → 2-Octaprenyl-6-hydroxyphenol + 2 ADP + 3 proton + Nicotinamide adenine dinucleotide - reduced + 2 hydrogenphosphate | cytosol | - | - | -